Purine metabolism in Pelodictyon luteolum (strain DSM 273)
Subsystem of Path2Models BMID000000141543, a genome-scale metabolic model of Pelodictyon luteolum (strain DSM 273). It holds 79 reactions and 108 genes.
The model assigns no subsystems; reactions are grouped by the KEGG pathway of their KEGG reaction, so a group may be only a fragment of its pathway. Arrows are two-way because the pipeline did not curate directions.

- H(+) + AMP + 5-phosphoribosyl diphosphate <=> ATP + D-ribose 5-phosphate in the intracellular. ATP:D-ribose-5-phosphate diphosphotransferase (EC 2.7.6.1), encoded by Plut_1341 or MetaCyc_GHDM_1350_MONOMER.
- hypoxanthine + D-ribose 5-phosphate <=> IMP(2-) + H2O in the intracellular. 5'-Inosinate phosphoribohydrolase (EC 3.2.2.12), encoded by Plut_1525.
- H(+) + IMP(2-) + L-aspartate(1-) + GTP <=> 2 H(+) + GDP(2-) + N(6)-(1,2-dicarboxylatoethyl)-AMP(4-) + phosphate in the intracellular. IMP:L-aspartate ligase (GDP-forming) (EC 6.3.4.4), encoded by Plut_0213 or MetaCyc_GHDM_223_MONOMER.
- AMP + fumarate(2-) <=> N(6)-(1,2-dicarboxylatoethyl)-AMP(4-) in the intracellular. N6-(1,2-dicarboxyethyl)AMP AMP-lyase (fumarate-forming) (EC 4.3.2.2), encoded by Plut_1152 or MetaCyc_GHDM_1159_MONOMER.
- thioredoxin + GDP(2-) <=> thioredoxin disulfide + H2O + dGDP in the intracellular. 2'-Deoxyguanosine 5'-diphosphate:oxidized-thioredoxin 2'-oxidoreductase (EC 1.17.4.1), encoded by Plut_0577.
- dGDP + ADP <=> ATP + dGMP(2-) in the intracellular. ATP:dGMP phosphotransferase (EC 2.7.4.12, 2.7.4.8), encoded by Plut_1773.
- H2O + dGMP(2-) <=> 2'-deoxyguanosine + phosphate in the intracellular. 2'-Deoxyguanosine 5'-monophosphate phosphohydrolase (EC 3.1.3.2, 3.1.3.31, 3.1.3.5, 3.1.3.6, 3.6.1.11), encoded by Plut_0361.
- guanine + 2-deoxy-alpha-D-ribose 1-phosphate(2-) <=> 2'-deoxyguanosine + phosphate in the intracellular. Deoxyguanosine:orthophosphate ribosyltransferase (EC 2.4.2.1, 2.4.2.4), encoded by Plut_0477 or MetaCyc_GHDM_489_MONOMER.
- H(+) + dGMP(2-) + ADP <=> ATP + 2'-deoxyguanosine in the intracellular. ATP:deoxyguanosine 5'-phosphotransferase (EC 2.7.1.113, 2.7.1.74), encoded by Plut_0361.
- H2O + dGTP(3-) <=> H(+) + diphosphate(3-) + dGMP(2-) in the intracellular. 2'-Deoxyguanosine 5'-triphosphate diphosphohydrolase (EC 3.5.4.25, 3.6.1.-, 3.6.1.19, 3.6.1.23, 3.6.1.55, 3.6.1.56), encoded by Plut_0445 or Plut_2027.
- H2O + L-glutamine zwitterion + 5-phosphoribosyl diphosphate <=> diphosphate(3-) + 5-phosphonato-D-ribosylaminium(1-) + L-glutamate in the intracellular. 5-phosphoribosylamine:diphosphate phospho-alpha-D-ribosyltransferase (glutamate-amidating) (EC 2.4.2.14), encoded by Plut_0425 or MetaCyc_GHDM_436_MONOMER.
- H2O + 5'-xanthylate(2-) + ATP + L-glutamine zwitterion <=> 2 H(+) + diphosphate(3-) + GMP(3-) + AMP + L-glutamate in the intracellular. Xanthosine-5'-phosphate:L-glutamine amido-ligase (AMP-forming) (EC 6.3.4.1, 6.3.5.2), encoded by Plut_1946 or MetaCyc_GHDM_1944_MONOMER.
- H2O + ATP + L-glutamine zwitterion + N(2)-formyl-N(1)-(5-phospho-D-ribosyl)glycinamide(2-) <=> H(+) + 2-(Formamido)-N1-(5-prime-phosphoribosyl)acetamidine + ADP + L-glutamate + phosphate in the intracellular. 5'-Phosphoribosylformylglycinamide:L-glutamine amido-ligase (ADP-forming) (EC 6.3.5.3), encoded by Plut_1089 or Plut_1325 or Plut_1326 or MetaCyc_GHDM_1334_MONOMER or MetaCyc_GHDM_1335_MONOMER or MetaCyc_GHDM_1096_MONOMER.
- H(+) + ATP + 2-(Formamido)-N1-(5-prime-phosphoribosyl)acetamidine <=> H(+) + 5-amino-1-(5-phosphonato-D-ribosyl)imidazol-3-ium + ADP + phosphate in the intracellular. 2-(Formamido)-N1-(5-phosphoribosyl)acetamidine cyclo-ligase (ADP-forming) (EC 6.3.3.1), encoded by Plut_2059 or MetaCyc_GHDM_2062_MONOMER.
- 2 H(+) + 5-amino-1-(5-phosphonato-D-ribosyl)imidazole-4-carboxylate <=> CO(2) + 5-amino-1-(5-phosphonato-D-ribosyl)imidazol-3-ium in the intracellular. 1-(5-phospho-D-ribosyl)-5-amino-4-imidazolecarboxylate carboxy-lyase (EC 4.1.1.21), encoded by MetaCyc_GHDM_1585_MONOMER.
- 2 H(+) + 5-carboxylatoamino-1-(5-O-phosphonato-D-ribosyl)imidazole(3-) + ADP + phosphate <=> ATP + 5-amino-1-(5-phosphonato-D-ribosyl)imidazol-3-ium + bicarbonate in the intracellular. 5-amino-1-(5-phospho-D-ribosyl)imidazole:carbon-dioxide ligase (ADP-forming) (EC 6.3.4.18), no gene assigned.
- 2 H(+) + carbamoyl phosphate(2-) + ADP <=> CO(2) + NH4(+) + ATP in the intracellular. ATP:carbamate phosphotransferase (EC 2.7.2.2), no gene assigned.
- H(+) + H2O + 2'-deoxyadenosine <=> NH4(+) + 2'-deoxyinosine in the intracellular. Deoxyadenosine aminohydrolase (EC 3.5.4.17, 3.5.4.4), encoded by Plut_1524 or MetaCyc_GHDM_1532_MONOMER.
- hypoxanthine + 2-deoxy-alpha-D-ribose 1-phosphate(2-) <=> phosphate + 2'-deoxyinosine in the intracellular. Deoxyinosine:orthophosphate ribosyltransferase (EC 2.4.2.1, 2.4.2.4), encoded by Plut_0477 or MetaCyc_GHDM_489_MONOMER.
- H(+) + H2O + adenosine <=> NH4(+) + inosine in the intracellular. Adenosine aminohydrolase (EC 3.5.4.4), encoded by Plut_1524 or MetaCyc_GHDM_1532_MONOMER.
- inosine + phosphate <=> IMP(2-) + H2O in the intracellular. Inosine 5'-monophosphate phosphohydrolase (EC 3.1.3.1, 3.1.3.31, 3.1.3.5), encoded by Plut_0361.
- H(+) + NADH(2-) + 5'-xanthylate(2-) <=> IMP(2-) + H2O + NAD(+) in the intracellular. IMP:NAD+ oxidoreductase (EC 1.1.1.205), encoded by Plut_0788 or MetaCyc_GHDM_801_MONOMER.
- hypoxanthine + 5-phosphoribosyl diphosphate <=> diphosphate(3-) + IMP(2-) in the intracellular. IMP:diphosphate phospho-D-ribosyltransferase (EC 2.4.2.8), encoded by Plut_1525 or MetaCyc_GHDM_1533_MONOMER.
- H2O + ITP(3-) <=> H(+) + diphosphate(3-) + IMP(2-) in the intracellular. Inosine 5'-triphosphate pyrophosphohydrolase (EC 3.6.1.-, 3.6.1.19, 3.6.1.8), encoded by Plut_0445 or Plut_2027.
- IMP(2-) + H2O <=> 5-formamido-1-(5-phospho-D-ribosyl)imidazole-4-carboxamide(2-) in the intracellular. IMP 1,2-hydrolase (decyclizing) (EC 2.1.2.3, 3.5.4.10), encoded by Plut_0432 or MetaCyc_GHDM_444_MONOMER.
- 10-formyltetrahydrofolate(2-) + 5-amino-1-(5-phospho-D-ribosyl)imidazole-4-carboxamide(2-) <=> 5-formamido-1-(5-phospho-D-ribosyl)imidazole-4-carboxamide(2-) + (6S)-5,6,7,8-tetrahydrofolate in the intracellular. 10-Formyltetrahydrofolate:5'-phosphoribosyl-5-amino-4-imidazolecarboxamide formyltransferase (EC 2.1.2.3), encoded by Plut_0432 or Plut_0431 or MetaCyc_GHDM_444_MONOMER.
- ATP + 5-amino-1-(5-phospho-D-ribosyl)imidazole-4-carboxamide(2-) + formate <=> 5-formamido-1-(5-phospho-D-ribosyl)imidazole-4-carboxamide(2-) + ADP + phosphate in the intracellular. 5-formaminoimidazole-4-carboxamide-1-beta-D-ribofuranosyl 5'-monophosphate synthetase (EC 6.3.4.-), encoded by Plut_0432.
- H(+) + N(2)-formyl-N(1)-(5-phospho-D-ribosyl)glycinamide(2-) + (6S)-5,6,7,8-tetrahydrofolate <=> 10-formyltetrahydrofolate(2-) + N(1)-(5-phospho-D-ribosyl)glycinamide(1-) in the intracellular. 10-Formyltetrahydrofolate:5'-phosphoribosylglycinamide formyltransferase (EC 2.1.2.2), encoded by Plut_0431 or Plut_0432 or MetaCyc_GHDM_443_MONOMER.
- H(+) + N(1)-(5-phospho-D-ribosyl)glycinamide(1-) + ADP + phosphate <=> glycine + ATP + 5-phosphonato-D-ribosylaminium(1-) in the intracellular. 5-Phospho-D-ribosylamine:glycine ligase (ADP-forming) (EC 6.3.4.13), encoded by Plut_1653 or MetaCyc_GHDM_1658_MONOMER.
- ATP + A 3'-phosphopolynucleotide <=> diphosphate(3-) + A 3'-phosphopolynucleotide in the intracellular. ATP:polynucleotide adenylyltransferase (EC 2.7.7.19, 2.7.7.48, 2.7.7.6), encoded by Plut_0207 or Plut_1961 or Plut_1962.
- A 3'-phosphopolynucleotide + phosphate <=> A 3'-phosphopolynucleotide + ADP in the intracellular. polyribonucleotide:phosphate adenylyltransferase (EC 2.7.7.8), encoded by Plut_1635.
- A 3'-phosphopolynucleotide + phosphate <=> GDP(2-) + A 3'-phosphopolynucleotide in the intracellular. polyribonucleotide:phosphate guanylyltransferase (EC 2.7.7.8), encoded by Plut_1635.
- A 3'-phosphopolynucleotide + GTP <=> diphosphate(3-) + A 3'-phosphopolynucleotide in the intracellular. GTP:RNA guanylyltransferase (DNA-directed) (EC 2.7.7.48, 2.7.7.6), encoded by Plut_0207 or Plut_1961 or Plut_1962.
- diphosphate(3-) + DNA <=> dATP + DNA in the intracellular. Deoxyadenosine 5'-triphosphate:DNA deoxynucleotidyltransferase (DNA-directed) (EC 2.7.7.7), encoded by Plut_0001 or Plut_0260 or Plut_1010 or Plut_1262 or Plut_1322 or Plut_1602 or Plut_1645.
- ATP + dADP <=> dATP + ADP in the intracellular. ATP:dADP phosphotransferase (EC 2.7.4.6), encoded by Plut_0229 or MetaCyc_GHDM_239_MONOMER.
- pyruvate + dATP <=> H(+) + dADP + phosphoenolpyruvate in the intracellular. dATP:pyruvate 2-O-phosphotransferase (EC 2.7.1.40), encoded by Plut_0229.
- thioredoxin + ADP <=> thioredoxin disulfide + H2O + dADP in the intracellular. 2'-Deoxyadenosine 5'-diphosphate:oxidized-thioredoxin 2'-oxidoreductase (EC 1.17.4.1), encoded by Plut_0577 or MetaCyc_GHDM_591_MONOMER.
- dADP + ADP <=> ATP + dAMP in the intracellular. ATP:dAMP phosphotransferase (EC 2.7.4.11, 2.7.4.3), encoded by Plut_0949.
- H2O + dAMP <=> 2'-deoxyadenosine + phosphate in the intracellular. 2'-Deoxyadenosine 5'-monophosphate phosphohydrolase (EC 3.1.3.5), encoded by Plut_0361.
- adenine + 2-deoxy-alpha-D-ribose 1-phosphate(2-) <=> 2'-deoxyadenosine + phosphate in the intracellular. Deoxyadenosine:orthophosphate ribosyltransferase (EC 2.4.2.1, 2.4.2.4), encoded by Plut_0477.
- H(+) + dAMP + ADP <=> ATP + 2'-deoxyadenosine in the intracellular. ATP:deoxyadenosine 5'-phosphotransferase (EC 2.7.1.74, 2.7.1.76), encoded by Plut_0361.
- pyruvate + ATP <=> H(+) + ADP + phosphoenolpyruvate in the intracellular. ATP:pyruvate 2-O-phosphotransferase (EC 2.7.1.40), encoded by Plut_0229.
- H(+) + pyruvate + GTP <=> H(+) + GDP(2-) + phosphoenolpyruvate in the intracellular. GTP:pyruvate 2-O-phosphotransferase (EC 2.7.1.40), encoded by Plut_0229.
- H(+) + GMP(3-) + ATP <=> GDP(2-) + ADP in the intracellular. ATP:GMP phosphotransferase (EC 2.7.4.8), encoded by Plut_1773 or MetaCyc_GHDM_1781_MONOMER.
- H(+) + GTP + ADP <=> ATP + GDP(2-) in the intracellular. ATP:GDP phosphotransferase (EC 2.7.4.6, 2.7.4.8), encoded by Plut_0229.
- H(+) + guanosine 3',5'-bis(diphosphate) + H2O <=> diphosphate(3-) + GDP(2-) in the intracellular. guanosine-3',5'-bis(diphosphate) 3'-diphosphohydrolase (EC 3.1.7.2), encoded by MetaCyc_GHDM_403_MONOMER.
- H(+) + H2O + GTP <=> H(+) + GDP(2-) + phosphate in the intracellular. GTP phosphohydrolase (EC 3.6.1.15, 3.6.1.3, 3.6.1.5, 3.6.5.-, 3.6.5.1, 3.6.5.2, 3.6.5.3, 3.6.5.4, 3.6.5.5, 3.6.5.6, 3.6.5.n1), encoded by MetaCyc_GHDM_176_MONOMER or MetaCyc_GHDM_362_MONOMER or MetaCyc_GHDM_189_MONOMER.
- adenine + 5-phosphoribosyl diphosphate <=> diphosphate(3-) + AMP in the intracellular. AMP:diphosphate phospho-D-ribosyltransferase (EC 2.4.2.7, 2.4.2.8), encoded by Plut_1727 or MetaCyc_GHDM_1733_MONOMER.
- 2 H(+) + diphosphate(3-) + GMP(3-) + AMP <=> NH4(+) + 5'-xanthylate(2-) + ATP in the intracellular. Xanthosine-5'-phosphate:ammonia ligase (AMP-forming) (EC 6.3.4.1, 6.3.5.2), encoded by Plut_1946 or MetaCyc_GHDM_1944_MONOMER.
- 9H-xanthine + 5-phosphoribosyl diphosphate <=> diphosphate(3-) + 5'-xanthylate(2-) in the intracellular. XMP:pyrophosphate phosphoribosyltransferase (EC 2.4.2.22, 2.4.2.8), encoded by Plut_1525.
- guanine + 5-phosphoribosyl diphosphate <=> diphosphate(3-) + GMP(3-) in the intracellular. GMP:diphosphate 5-phospho-alpha-D-ribosyltransferase (EC 2.4.2.22, 2.4.2.7, 2.4.2.8), encoded by Plut_1525 or Plut_1727 or MetaCyc_GHDM_1533_MONOMER.
- guanosine + phosphate <=> GMP(3-) + H2O in the intracellular. Guanosine 5'-monophosphate phosphohydrolase (EC 3.1.3.1, 3.1.3.2, 3.1.3.25, 3.1.3.31, 3.1.3.5, 3.1.3.6, 3.6.1.11), encoded by Plut_0361.
- H2O + GTP <=> H(+) + diphosphate(3-) + GMP(3-) in the intracellular. GTP diphosphohydrolase (diphosphate-forming) (EC 3.5.4.25, 3.6.1.19, 3.6.1.55, 3.6.1.8, 3.6.1.9), encoded by Plut_0445 or Plut_2027.
- diphosphate(3-) + DNA <=> dGTP(3-) + DNA in the intracellular. Deoxyguanosine 5'-triphosphate:DNA deoxynucleotidyltransferase (DNA-directed) (EC 2.7.7.7), encoded by Plut_0001 or Plut_0260 or Plut_1010 or Plut_1262 or Plut_1322 or Plut_1602 or Plut_1645.
- H(+) + ATP + dGDP <=> dGTP(3-) + ADP in the intracellular. ATP:dGDP phosphotransferase (EC 2.7.4.6), encoded by Plut_0229 or MetaCyc_GHDM_239_MONOMER.
- pyruvate + dGTP(3-) <=> H(+) + dGDP + phosphoenolpyruvate in the intracellular. dGTP:pyruvate 2-O-phosphotransferase (EC 2.7.1.40), encoded by Plut_0229.
- H(+) + ATP + sulfate <=> diphosphate(3-) + adenosine 5'-phosphosulfate in the intracellular. ATP:sulfate adenylyltransferase (EC 2.7.7.4), encoded by Plut_1559 or Plut_1560 or MetaCyc_GHDM_1564_MONOMER or MetaCyc_GHDM_1565_MONOMER.
- H(+) + 3'-phosphoadenosine-5'-phosphosulfate + ADP <=> adenosine 5'-phosphosulfate + ATP in the intracellular. ATP:adenylylsulfate 3'-phosphotransferase (EC 2.7.1.25), encoded by Plut_1559 or MetaCyc_GHDM_1564_MONOMER.
- H(+) + diphosphate(3-) + 5'-xanthylate(2-) <=> XTP(3-) + H2O in the intracellular. XTP pyrophosphohydrolase (EC 3.6.1.-, 3.6.1.19), encoded by Plut_0445 or Plut_2027.
- dITP + H2O <=> H(+) + diphosphate(3-) + dIMP in the intracellular. 2'-Deoxyinosine-5'-triphosphate pyrophosphohydrolase (EC 3.6.1.-, 3.6.1.19), encoded by Plut_0445 or Plut_2027.
- 5-phosphoribosyl diphosphate + 5-amino-4-imidazolecarboxyamide <=> diphosphate(3-) + 5-amino-1-(5-phospho-D-ribosyl)imidazole-4-carboxamide(2-) in the intracellular. 1-(5'-Phosphoribosyl)-5-amino-4-imidazolecarboxamide:pyrophosphate phosphoribosyltransferase (EC 2.4.2.7), encoded by Plut_1727.
- (2S)-2-[5-amino-1-(5-O-phosphonato-beta-D-ribosyl)imidazole-4-carboxamido]succinate <=> 5-amino-1-(5-phospho-D-ribosyl)imidazole-4-carboxamide(2-) + fumarate(2-) in the intracellular. 1-(5'-Phosphoribosyl)-5-amino-4-(N-succinocarboxamide)-imidazole AMP-lyase (EC 4.3.2.2), encoded by Plut_1152 or MetaCyc_GHDM_1159_MONOMER.
- H2O + 5'-xanthylate(2-) <=> xanthosine + phosphate in the intracellular. Xanthosine 5'-phosphate phosphohydrolase (EC 3.1.3.5), encoded by Plut_0361.
- 9H-xanthine + alpha-D-ribose 1-phosphate(2-) <=> xanthosine + phosphate in the intracellular. Xanthosine:orthophosphate ribosyltransferase (EC 2.4.2.-, 2.4.2.1), encoded by Plut_0477 or MetaCyc_GHDM_489_MONOMER.
- hypoxanthine + alpha-D-ribose 1-phosphate(2-) <=> inosine + phosphate in the intracellular. inosine:phosphate alpha-D-ribosyltransferase (EC 2.4.2.1, 2.4.2.15, 2.4.2.44), encoded by Plut_0477 or MetaCyc_GHDM_489_MONOMER.
- H(+) + (2S)-2-[5-amino-1-(5-O-phosphonato-beta-D-ribosyl)imidazole-4-carboxamido]succinate + ADP + phosphate <=> ATP + L-aspartate(1-) + 5-amino-1-(5-phosphonato-D-ribosyl)imidazole-4-carboxylate in the intracellular. 1-(5-Phosphoribosyl)-5-amino-4-carboxyimidazole:L-aspartate ligase (ADP-forming) (EC 6.3.2.6), encoded by Plut_1194 or MetaCyc_GHDM_1202_MONOMER.
- 5-amino-1-(5-phosphonato-D-ribosyl)imidazole-4-carboxylate <=> 5-carboxylatoamino-1-(5-O-phosphonato-D-ribosyl)imidazole(3-) in the intracellular. 5-carboxyamino-1-(5-phospho-D-ribosyl)imidazole carboxymutase (EC 5.4.99.18), encoded by Plut_1580 or MetaCyc_GHDM_1585_MONOMER.
- ATP + ADP <=> ATP + ADP in the intracellular. ATP:ADP phosphatransferase (EC 2.4.2.12, 2.7.4.6, 3.6.4.10), encoded by Plut_0229.
- AMP + ATP <=> 2 ADP in the intracellular. ATP:AMP phosphotransferase (EC 2.7.4.3), encoded by Plut_0949 or MetaCyc_GHDM_955_MONOMER.
- H(+) + ATP + IDP <=> ITP(3-) + ADP in the intracellular. ATP:IDP phosphotransferase (EC 2.7.4.6), encoded by Plut_0229.
- 2 H(+) + guanosine 3',5'-bis(diphosphate) + phosphate <=> H(+) + guanosine 3'-diphosphate 5'-triphosphate + H2O in the intracellular. guanosine 3'-diphosphate 5'-triphosphate 5'-phosphohydrolase (EC 3.6.1.11, 3.6.1.40), encoded by Plut_1684 or Plut_2062 or MetaCyc_GHDM_1689_MONOMER.
- H(+) + AMP + guanosine 3'-diphosphate 5'-triphosphate <=> ATP + GTP in the intracellular. ATP:GTP 3'-diphosphotransferase (EC 2.7.6.5), encoded by Plut_0392 or MetaCyc_GHDM_403_MONOMER.
- dIDP + ATP <=> dITP + ADP in the intracellular. ATP:dIDP phosphotransferase (EC 2.7.4.6), encoded by Plut_0229.
- H(+) + AMP + ADP <=> adenosine + ATP in the intracellular. ATP:adenosine 5'-phosphotransferase (EC 2.7.1.20, 2.7.1.74), encoded by Plut_0361.
- adenosine + phosphate <=> AMP + H2O in the intracellular. Adenosine 5'-monophosphate phosphohydrolase (EC 3.1.3.1, 3.1.3.2, 3.1.3.31, 3.1.3.5, 3.1.3.6, 3.6.1.11, 3.6.1.5, 3.6.1.9), encoded by Plut_0361.
- adenosine + phosphate <=> adenine + alpha-D-ribose 1-phosphate(2-) in the intracellular. Adenosine:phosphate alpha-D-ribosyltransferase (EC 2.4.2.1, 2.4.2.28), encoded by Plut_0477 or MetaCyc_GHDM_489_MONOMER.
- H2O + adenosine <=> adenine + beta-D-ribose in the intracellular. Adenosine ribohydrolase (EC 3.2.2.1, 3.2.2.7, 3.2.2.8), encoded by Plut_0477.
- guanine + alpha-D-ribose 1-phosphate(2-) <=> guanosine + phosphate in the intracellular. guanosine:phosphate alpha-D-ribosyltransferase (EC 2.4.2.1, 2.4.2.15), encoded by Plut_0477 or MetaCyc_GHDM_489_MONOMER.
- H2O + ATP <=> H(+) + ADP + phosphate in the intracellular. ATP phosphohydrolase (EC 3.6.3.6), encoded by MetaCyc_GHDM_78_MONOMER or MetaCyc_GHDM_708_MONOMER or MetaCyc_GHDM_1728_MONOMER or MetaCyc_GHDM_465_MONOMER or MetaCyc_GHDM_151_MONOMER or MetaCyc_GHDM_172_MONOMER or MetaCyc_GHDM_298_MONOMER or MetaCyc_GHDM_392_MONOMER or MetaCyc_GHDM_453_MONOMER or MetaCyc_GHDM_505_MONOMER or MetaCyc_GHDM_508_MONOMER or MetaCyc_GHDM_592_MONOMER or MetaCyc_GHDM_703_MONOMER or MetaCyc_GHDM_742_MONOMER or MetaCyc_GHDM_793_MONOMER or MetaCyc_GHDM_869_MONOMER or MetaCyc_GHDM_881_MONOMER or MetaCyc_GHDM_882_MONOMER or MetaCyc_GHDM_928_MONOMER or MetaCyc_GHDM_1045_MONOMER or MetaCyc_GHDM_1064_MONOMER or MetaCyc_GHDM_1087_MONOMER or MetaCyc_GHDM_1088_MONOMER or MetaCyc_GHDM_1132_MONOMER or MetaCyc_GHDM_1142_MONOMER or MetaCyc_GHDM_1344_MONOMER or MetaCyc_GHDM_1393_MONOMER or MetaCyc_GHDM_1463_MONOMER or MetaCyc_GHDM_1490_MONOMER or MetaCyc_GHDM_1706_MONOMER or MetaCyc_GHDM_1717_MONOMER or MetaCyc_GHDM_1769_MONOMER or MetaCyc_GHDM_1811_MONOMER or MetaCyc_GHDM_1838_MONOMER or MetaCyc_GHDM_1929_MONOMER or MetaCyc_GHDM_2057_MONOMER.